SRR9274899.asm1 (Gibbons-Lab/2021_microbiome_course_data): Xylan Metabolism
Organism: an organism or community that the file does not name
4 reactions and 2 genes.
The model file names no subsystems; reactions are grouped by the subsystem or pathway that their identifiers have in BiGG, VMH, KEGG or MetaCyc, so a group may be only a fragment of its pathway.

1. Alpha-glucuronidase, de-branching xylan
   H2O + Xylan (4 backbone units, 1 glcur side chain) <=> D-Glucuronate + Xylotetraose  (cytosol)

2. Exo-xylosidase
   3 H2O + Xylotetraose <=> 4 D-Xylose  (cytosol)
   Genes: k141_32_166 or k141_96_246

3. Exo-xylosidase
   2 H2O + Xylotriose <=> 3 D-Xylose  (cytosol)
   Genes: k141_32_166 or k141_96_246

4. Exo-xylosidase
   H2O + Xylobiose <=> 2 D-Xylose  (cytosol)
   Genes: k141_32_166 or k141_96_246

Genes: k141_32_166, k141_96_246